A KEGG organism pathway
Organism: Klebsiella pneumoniae subsp. rhinoscleromatis SB3432 (Prokaryotes > Bacteria > Enterobacteria > Klebsiella)
Projected from a reference pathway through KEGG orthologs, so not all of it need apply to this organism.

Reaction sequence 1
Step 1: 3-Phospho-D-glycerate => 3-Phosphonooxypyruvate. 3-Phospho-D-glycerate + NAD+ <=> 3-Phosphonooxypyruvate + NADH + H+ (R01513, EC 1.1.1.95). Catalysed by D-3-phosphoglycerate dehydrogenase / 2-oxoglutarate reductase: unnamed protein product (KPR_2524), serA (KPR_4612), unnamed protein product (KPR_3941).
Step 2: 3-Phosphonooxypyruvate => O-Phospho-L-serine. O-Phospho-L-serine + 2-Oxoglutarate <=> 3-Phosphonooxypyruvate + L-Glutamate (R04173, EC 2.6.1.52). Catalysed by phosphoserine aminotransferase: serC (KPR_3643).
Step 3: O-Phospho-L-serine => L-Serine. O-Phospho-L-serine + H2O <=> L-Serine + Orthophosphate (R00582, EC 3.1.3.3). Catalysed by phosphoserine phosphatase: unnamed protein product (KPR_0921).

Reaction sequence 2 (genes listed for only part of it)
Step 1: Glycine => L-Serine. 5,10-Methylenetetrahydrofolate + Glycine + H2O <=> Tetrahydrofolate + L-Serine (R00945, EC 2.1.2.1). Catalysed by glycine hydroxymethyltransferase: glyA (KPR_1397).
Step 2: L-Serine => Hydroxypyruvate. Reaction R00588. No gene is listed for this step.
Step 3: Hydroxypyruvate => D-Glycerate. Reaction R01388. No gene is listed for this step.
Step 4: D-Glycerate => 2-Phospho-D-glycerate. D-Glycerate + ATP <=> 2-Phospho-D-glycerate + ADP (R08572, EC 2.7.1.165). Catalysed by glycerate 2-kinase: ttuD (KPR_2306).
Step 5: 2-Phospho-D-glycerate <=> Phosphoenolpyruvate. 2-Phospho-D-glycerate <=> Phosphoenolpyruvate + H2O (R00658, EC 4.2.1.11). Catalysed by enolase 1/2/3: eno (KPR_4132).
Step 6: Phosphoenolpyruvate => Oxaloacetate. Orthophosphate + Oxaloacetate <=> H2O + Phosphoenolpyruvate + CO2 (R00345, EC 4.1.1.31). Catalysed by phosphoenolpyruvate carboxylase: ppc (KPR_0203).
Step 7: Oxaloacetate => (S)-Malate. (S)-Malate + NAD+ <=> Oxaloacetate + NADH + H+ (R00342, EC 1.1.1.37). Catalysed by malate dehydrogenase: mdh (KPR_4827).
Step 8: (S)-Malate => L-Malyl-CoA. Reaction R01256. No gene is listed for this step.
Step 9: L-Malyl-CoA => Glyoxylate. Reaction R00473. No gene is listed for this step.
Step 10: Glyoxylate => Glycine. Reaction R00588. No gene is listed for this step.

Reaction sequence 3 (genes listed for only part of it)
Step 1: Formaldehyde => Glycerone. Reaction R01440. No gene is listed for this step.
Step 2: Glycerone => Glycerone phosphate. Reaction R01011. No gene is listed for this step.
Step 3: Glycerone phosphate <=> D-Fructose 1,6-bisphosphate. D-Fructose 1,6-bisphosphate <=> Glycerone phosphate + D-Glyceraldehyde 3-phosphate (R01068, EC 4.1.2.13). Catalysed by fructose-bisphosphate aldolase, class II: fba (KPR_4372), fbaA (KPR_4618); fructose-bisphosphate aldolase, class I: fbaB (KPR_1550).
Step 4: D-Fructose 1,6-bisphosphate => D-Fructose 6-phosphate. D-Fructose 1,6-bisphosphate + H2O <=> D-Fructose 6-phosphate + Orthophosphate (R00762, EC 3.1.3.11). Catalysed by fructose-1,6-bisphosphatase II: glpX (KPR_0356); fructose-1,6-bisphosphatase I: fbp (KPR_0601).

Further reactions
  Acetate <=> Acetyl phosphate. ATP + Acetate <=> ADP + Acetyl phosphate (R00315, EC 2.7.2.1). Catalysed by acetate kinase: ackA (KPR_2019).
  Acetyl phosphate <=> Acetyl-CoA. Acetyl-CoA + Orthophosphate <=> CoA + Acetyl phosphate (R00230, EC 2.3.1.8). Catalysed by phosphate acetyltransferase: P0A9M9 (KPR_2018).
  Acetate <=> Acetyl-CoA. ATP + Acetate + CoA <=> AMP + Diphosphate + Acetyl-CoA (R00235, EC 6.2.1.1). Catalysed by acetyl-CoA synthetase: acs (KPR_0461).
  (2R)-3-Sulfolactate => 3-Sulfopyruvate. (2R)-3-Sulfolactate + NAD+ <=> 3-Sulfopyruvate + NADH + H+ (R07136, EC 1.1.1.37). Catalysed by malate dehydrogenase: mdh.
  D-Fructose 6-phosphate => D-Fructose 1,6-bisphosphate. ATP + D-Fructose 6-phosphate <=> ADP + D-Fructose 1,6-bisphosphate (R00756, EC 2.7.1.11). Catalysed by 6-phosphofructokinase 1: pfkA (KPR_0182); 6-phosphofructokinase 2: pfkB (KPR_3102).
  L-Serine => 5,10-Methylenetetrahydromethanopterin. L-Serine + 5,6,7,8-Tetrahydromethanopterin <=> 5,10-Methylenetetrahydromethanopterin + Glycine + H2O (R09099, EC 2.1.2.1). Catalysed by glycine hydroxymethyltransferase: glyA.
  2-Phospho-D-glycerate <=> 3-Phospho-D-glycerate (R01518, EC 5.4.2.11, 5.4.2.12). Catalysed by 2,3-bisphosphoglycerate-dependent phosphoglycerate mutase: gpmA (KPR_3826); 2,3-bisphosphoglycerate-independent phosphoglycerate mutase: gpmI (KPR_4958); 2,3-bisphosphoglycerate-dependent phosphoglycerate mutase: gpmB (KPR_0928).
  Formate => CO2. Formate + NAD+ <=> H+ + CO2 + NADH (R00519, EC 1.17.1.9). Catalysed by formate dehydrogenase major subunit: fdoG (KPR_0153); formate dehydrogenase iron-sulfur subunit: fdoH (KPR_0152); formate dehydrogenase subunit gamma: fdoI (KPR_0151).
  CO2 => Formate. CO2 + Hydrogen <=> Formate (R12754, EC 1.17.98.5). Catalysed by formate dehydrogenase (hydrogenase) / hydrogen-dependent carbon dioxide reductase: unnamed protein product (KPR_2632), unnamed protein product (KPR_2633), fdhF (KPR_0464).
  Pyruvate => Phosphoenolpyruvate. ATP + Pyruvate + H2O <=> AMP + Phosphoenolpyruvate + Orthophosphate (R00199, EC 2.7.9.2). Catalysed by pyruvate, water dikinase: ppsA (KPR_2708).
  S-(Hydroxymethyl)glutathione => S-Formylglutathione. S-(Hydroxymethyl)glutathione + NAD+ <=> S-Formylglutathione + NADH + H+ (R06983, EC 1.1.1.284). Catalysed by S-(hydroxymethyl)glutathione dehydrogenase / alcohol dehydrogenase: unnamed protein product (KPR_2990).
  S-Formylglutathione => Formate. S-Formylglutathione + H2O <=> Formate + Glutathione (R00527, EC 3.1.2.12). Catalysed by S-formylglutathione hydrolase: yeiG (KPR_1501).

Name of this pathway: Methane metabolism - Klebsiella pneumoniae subsp. rhinoscleromatis SB3432
KEGG pathway kpr00680
Class: Metabolism > Energy metabolism

Modules complete in this genome
  Serine biosynthesis, glycerate-3P => serine (M00020)
